One subsystem of Bacteroides_carvme_arul (Aruldoss-Immanuel/Community_model), a genome-scale metabolic model of an organism or community that the file does not name: 6 reactions and 3 genes.
The model file names no subsystems; reactions are grouped by the subsystem or pathway that their identifiers have in BiGG, VMH, KEGG or MetaCyc, so a group may be only a fragment of its pathway.

reaction | equation | compartment | EC | gene rule | PMID
D amino valeric acid transport via ABC system  periplasm | 5-Aminopentanoate [periplasm] + ATP [cytosol] + H2O [cytosol] → 5-Aminopentanoate [cytosol] + ADP [cytosol] + H+ [cytosol] + Phosphate [cytosol] | several | - | QMW86001_1 | -
Carnosine transport via ABC system  periplasm | ATP [cytosol] + L-Carnosine [periplasm] + H2O [cytosol] → ADP [cytosol] + L-Carnosine [cytosol] + H+ [cytosol] + Phosphate [cytosol] | several | - | - | -
Phenylacetaldehyde transport via ABC system  periplasm | ATP [cytosol] + H2O [cytosol] + Phenylacetaldehyde [periplasm] → ADP [cytosol] + H+ [cytosol] + Phenylacetaldehyde [cytosol] + Phosphate [cytosol] | several | - | QMW86626_1 | -
Phenyl ethylamine transport via ABC system  periplasm | ATP [cytosol] + H2O [cytosol] + Phenethylamine [periplasm] → ADP [cytosol] + H+ [cytosol] + Phenethylamine [cytosol] + Phosphate [cytosol] | several | - | QMW86626_1 | -
Phosphate transport via ABC system  uptake  periplasm | ATP [cytosol] + H2O [cytosol] + Diphosphate [periplasm] → ADP [cytosol] + H+ [cytosol] + Phosphate [cytosol] + Diphosphate [cytosol] | several | - | QMW88315_1 | -
Urea transport via ABC system (periplasm) | ATP [cytosol] + H2O [cytosol] + Urea [periplasm] → ADP [cytosol] + H+ [cytosol] + Phosphate [cytosol] + Urea [cytosol] | several | - | QMW86001_1 | -

Genes: QMW86001_1, QMW86626_1, QMW88315_1

Subsystem: Transport, ABC system